AGORA2 Escherichia coli E128010: Galactose metabolism
Organism: Escherichia coli E128010
15 reactions and 19 genes.

1. galactose-6-phosphate isomerase, EC 5.3.1.26
   6-Phospho-D-galactose <=> D-Tagatose 6-phosphate  (cytosol)
   Genes: WP_000151734.1 or ECE128010_RS08030

2. Galactitol-1-phosphate dehydrogenase, EC 1.1.1.251
   Galactitol 1-phosphate + NAD+ <=> H+ + NADH + D-Tagatose 6-phosphate  (cytosol)
   Genes: (WP_000844226.1 or ECE128010_RS15545) or (WP_000844226.1 or ECE128010_RS15545)

3. galactonate dehydratase, EC 4.2.1.6
   D-Galactonate => 2-Dehydro-3-deoxy-D-galactonate + H2O  (cytosol)
   Genes: ECE128010_RS11875 or ECE128010_RS11875

4. 2-dehydro-3-deoxygalactonokinase, EC 2.7.1.58
   2-Dehydro-3-deoxy-D-galactonate + ATP => 2-Dehydro-3-deoxy-D-galactonate 6-phosphate + ADP + H+  (cytosol)
   Genes: ECE128010_RS11890

5. 2-dehydro-3-deoxy-6-phosphogalactonate aldolase, EC 4.1.2.21
   2-Dehydro-3-deoxy-D-galactonate 6-phosphate <=> Glyceraldehyde 3-phosphate + Pyruvate  (cytosol)
   Genes: ECE128010_RS21245

6. Tagatose-bisphosphate aldolase, EC 4.1.2.40
   D-Tagatose 1,6-biphosphate <=> Dihydroxyacetone phosphate + Glyceraldehyde 3-phosphate  (cytosol)
   Genes: ECE128010_RS20845

7. galactitol-1-phosphate:NAD+ oxidoreductase
   Galactitol 1-phosphate + NAD+ <=> L-Tagatose 6-phosphate + NADH  (cytosol)
   Genes: ECE128010_RS15545 or WP_000844226.1

8. 3-Ketolactose galactohydrolase
   3-Ketolactose + H2O <=> 3-Keto-beta-D-galactose + beta D-glucose  (cytosol)
   Genes: ECE128010_RS09360

9. b-galactosidase, EC 3.2.1.23
   H2O + Lactose => D-Galactose + D-glucose  (cytosol)
   Genes: ECE128010_RS09360 or ECE128010_RS09360

10. Galactokinase, EC 2.7.1.6
   ATP + D-Galactose => ADP + D-galactopyranose 1-phosphate + H+  (cytosol)
   Genes: WP_000053415.1 or ECE128010_RS02385

11. Galactose-1-Phosphate Uridylyltransferase, EC 2.7.7.10, 2.7.7.64
   D-galactopyranose 1-phosphate + H+ + UTP <=> Diphosphate + UDP-D-galactose(2-)  (cytosol)
   Genes: ECE128010_RS02380 or WP_000191518.1

12. UDPglucose 4-Epimerase, EC 5.1.3.2
   UDPglucose <=> UDP-D-galactose(2-)  (cytosol)
   Genes: WP_001265443.1 or ECE128010_RS02375

13. UDPglucose-Hexose-1-Phosphate Uridylyltransferase, EC 2.7.7.12
   D-galactopyranose 1-phosphate + UDPglucose <=> D-Glucose 1-phosphate + UDP-D-galactose(2-)  (cytosol)

14. UTP-Glucose-1-Phosphate Uridylyltransferase, EC 2.7.7.9
   D-Glucose 1-phosphate + H+ + UTP <=> Diphosphate + UDPglucose  (cytosol)
   Genes: ECE128010_RS15765 or WP_000718995.1 or ECE128010_RS17760

15. 1,4-Lactone hydroxyacylhydrolase
   1,4-Lactone + H2O <=> 4-Hydroxyacid + H+  (cytosol)
   Genes: WP_000635545.1

Genes: ECE128010_RS11890, ECE128010_RS21245, WP_000151734.1, ECE128010_RS08030, ECE128010_RS11875, WP_000053415.1, ECE128010_RS02385, ECE128010_RS02380, WP_000191518.1, ECE128010_RS15765, WP_000718995.1, ECE128010_RS17760, WP_000844226.1, ECE128010_RS15545, ECE128010_RS09360, WP_000635545.1, ECE128010_RS20845, WP_001265443.1, ECE128010_RS02375